Microbacterium_sp__Leaf347_SEED_model (roschlec/phdproject): Purine metabolism
Organism: Microbacterium sp. Leaf347
56 reactions and 52 genes.
The model file names no subsystems; reactions are grouped by the subsystem or pathway that their identifiers have in BiGG, VMH, KEGG or MetaCyc, so a group may be only a fragment of its pathway.

1. ATP phosphohydrolase (protein-secreting), EC 3.6.1.15, 3.6.1.3, 3.6.1.5
   H2O + ATP → ADP + Phosphate + H+  (cytosol_0)
   Genes: fig|1736347.4.peg.1577

2. ATP:AMP phosphotransferase, EC 2.7.4.3
   ATP + AMP + H+ ⇌ 2 ADP  (cytosol_0)
   Genes: fig|1736347.4.peg.1069

3. 1-(5-Phospho-D-ribosyl)-5-amino-4-imidazolecarboxylate carboxy-lyase, EC 4.1.1.21
   H+ + 5'-Phosphoribosyl-4-carboxy-5-aminoimidazole → CO2 + AIR  (cytosol_0)
   Genes: (fig|1736347.4.peg.445 and fig|1736347.4.peg.444) or fig|1736347.4.peg.444 or fig|1736347.4.peg.445

4. 2 Formamido N1 5 phosphoribosylacetamidine cyclo ligase ADP forming, EC 6.3.3.1
   ATP + 5'-Phosphoribosylformylglycinamidine ⇌ ADP + Phosphate + H+ + AIR  (cytosol_0)
   Genes: fig|1736347.4.peg.2163 or fig|1736347.4.peg.2163

5. 2'-Deoxyguanosine 5'-monophosphate phosphohydrolase, EC 3.1.3.5
   H2O + dGMP → Phosphate + Deoxyguanosine  (cytosol_0)
   Genes: fig|1736347.4.peg.1753 or fig|1736347.4.peg.1750

6. dGTP triphosphohydrolase, EC 3.1.5.1
   H2O + dGTP ⇌ Deoxyguanosine + Triphosphate  (cytosol_0)
   Genes: fig|1736347.4.peg.204

7. Guanosine 3',5'-cyclic phosphate 5'-nucleotidohydrolase, EC 3.1.4.17, 3.1.4.35
   H2O + cGMP ⇌ H+ + GMP  (cytosol_0)
   Genes: fig|1736347.4.peg.1906

8. Guanosine 5'-monophosphate phosphohydrolase, EC 3.1.3.5
   H2O + GMP → Phosphate + Guanosine  (cytosol_0)
   Genes: fig|1736347.4.peg.1753 or fig|1736347.4.peg.1750

9. Guanosine ribohydrolase, EC 3.2.2.1, 3.2.2.8
   H2O + Guanosine ⇌ D-Ribose + Guanine  (cytosol_0)
   Genes: fig|1736347.4.peg.1027 or fig|1736347.4.peg.235

10. Adenosine ribohydrolase, EC 3.2.2.1, 3.2.2.7, 3.2.2.8
   H2O + Adenosine ⇌ D-Ribose + Adenine  (cytosol_0)
   Genes: (fig|1736347.4.peg.235 or fig|1736347.4.peg.1027) or fig|1736347.4.peg.2008

11. Xanthosine ribohydrolase, EC 3.2.2.1, 3.2.2.8
   H2O + Xanthosine ⇌ D-Ribose + XAN  (cytosol_0)
   Genes: fig|1736347.4.peg.235 or fig|1736347.4.peg.1027

12. Inosine ribohydrolase, EC 3.2.2.1, 3.2.2.2, 3.2.2.8
   H2O + Inosine ⇌ D-Ribose + HYXN  (cytosol_0)
   Genes: fig|1736347.4.peg.235 or fig|1736347.4.peg.1027

13. IMP diphosphate phospho D ribosyltransferase, EC 2.4.2.8
   PRPP + HYXN → PPi + H+ + IMP  (cytosol_0)
   Genes: fig|1736347.4.peg.2295

14. IMP:L-aspartate ligase (GDP-forming), EC 6.3.4.4
   GTP + L-Aspartate + IMP → Phosphate + GDP + 2 H+ + Adenylosuccinate  (cytosol_0)
   Genes: fig|1736347.4.peg.2082

15. N6 1 2 dicarboxyethylAMP AMP lyase fumarate forming, EC 4.3.2.2
   Adenylosuccinate ⇌ AMP + Fumarate  (cytosol_0)
   Genes: fig|1736347.4.peg.677 or fig|1736347.4.peg.677

16. 1 5 Phosphoribosyl 5 amino 4 N succinocarboxamide imidazole AMP lyase, EC 4.3.2.2
   SAICAR ⇌ H+ + Fumarate + AICAR  (cytosol_0)
   Genes: fig|1736347.4.peg.677 or fig|1736347.4.peg.677

17. 10 Formyltetrahydrofolate 5 phosphoribosyl 5 amino 4 imidazolecarboxamide formyltransferase, EC 2.1.2.3
   10-Formyltetrahydrofolate + AICAR ⇌ Tetrahydrofolate + FAICAR  (cytosol_0)
   Genes: fig|1736347.4.peg.550 and fig|1736347.4.peg.550

18. 10 Formyltetrahydrofolate 5 phosphoribosylglycinamide formyltransferase, EC 2.1.2.2
   10-Formyltetrahydrofolate + GAR ⇌ H+ + Tetrahydrofolate + N-Formyl-GAR  (cytosol_0)
   Genes: fig|1736347.4.peg.549 or fig|1736347.4.peg.549

19. 5 Phosphoribosylformylglycinamide L glutamine amido ligase ADP forming, EC 6.3.5.3
   H2O + ATP + L-Glutamine + N-Formyl-GAR → ADP + Phosphate + L-Glutamate + H+ + 5'-Phosphoribosylformylglycinamidine  (cytosol_0)
   Genes: fig|1736347.4.peg.2096 and fig|1736347.4.peg.2146 and fig|1736347.4.peg.2145

20. IMP 1,2-hydrolase (decyclizing), EC 2.1.2.3, 3.5.4.10
   H2O + IMP ⇌ FAICAR  (cytosol_0)
   Genes: fig|1736347.4.peg.550 and fig|1736347.4.peg.550

21. Inosine 5'-monophosphate phosphohydrolase, EC 3.1.3.5, 3.1.3.99
   H2O + IMP → Phosphate + Inosine  (cytosol_0)
   Genes: fig|1736347.4.peg.1750 or fig|1736347.4.peg.1753

22. IMP:NAD+ oxidoreductase, EC 1.1.1.205
   H2O + NAD + IMP ⇌ NADH + H+ + XMP  (cytosol_0)
   Genes: fig|1736347.4.peg.529 or fig|1736347.4.peg.856 or fig|1736347.4.peg.525

23. Xanthosine-5'-phosphate:L-glutamine amido-ligase (AMP-forming), EC 6.3.5.2
   H2O + ATP + L-Glutamine + XMP → PPi + AMP + L-Glutamate + 3 H+ + GMP  (cytosol_0)
   Genes: fig|1736347.4.peg.532

24. ATP GMP phosphotransferase, EC 2.7.4.8
   ATP + H+ + GMP ⇌ ADP + GDP  (cytosol_0)
   Genes: fig|1736347.4.peg.98 or fig|1736347.4.peg.98

25. Xanthosine 5'-phosphate phosphohydrolase, EC 3.1.3.5
   H2O + XMP → Phosphate + Xanthosine  (cytosol_0)
   Genes: fig|1736347.4.peg.1753 or fig|1736347.4.peg.1750

26. hypoxanthine NAD plus oxidoreductase, EC 1.17.1.4
   H2O + NAD + HYXN ⇌ NADH + H+ + XAN  (cytosol_0)
   Genes: fig|1736347.4.peg.2133 or fig|1736347.4.peg.2134

27. xanthine:NAD+ oxidoreductase, EC 1.1.1.204, 1.17.1.4
   H2O + NAD + XAN → NADH + H+ + Urate  (cytosol_0)
   Genes: unknown gene and fig|1736347.4.peg.2133 and fig|1736347.4.peg.2134

28. XMP:pyrophosphate phosphoribosyltransferase, EC 2.4.2.22, 2.4.2.8
   PRPP + XAN → PPi + H+ + XMP  (cytosol_0)
   Genes: fig|1736347.4.peg.2295 or fig|1736347.4.peg.844

29. AMP diphosphate phospho D ribosyltransferase, EC 2.4.2.7, 2.4.2.8
   PRPP + Adenine → PPi + AMP + H+  (cytosol_0)
   Genes: fig|1736347.4.peg.2119

30. GMP diphosphate 5 phospho alpha D ribosyltransferase, EC 2.4.2.22, 2.4.2.7, 2.4.2.8
   PRPP + Guanine → PPi + H+ + GMP  (cytosol_0)
   Genes: fig|1736347.4.peg.2295 or fig|1736347.4.peg.844

31. Guanine aminohydrolase, EC 3.5.4.3
   H2O + H+ + Guanine → NH3 + XAN  (cytosol_0)
   Genes: (fig|1736347.4.peg.2135 or fig|1736347.4.peg.2475 or fig|1736347.4.peg.2120) or (fig|1736347.4.peg.424 or fig|1736347.4.peg.1006)

32. 5 phosphoribosylamine diphosphate phospho alpha D ribosyltransferase glutamate amidating, EC 2.4.2.14
   H2O + L-Glutamine + PRPP → PPi + L-Glutamate + H+ + 5-Phosphoribosylamine  (cytosol_0)
   Genes: fig|1736347.4.peg.2164 or fig|1736347.4.peg.2713

33. 5-Phospho-D-ribosylamine:glycine ligase (ADP-forming), EC 6.3.4.13
   ATP + Glycine + 5-Phosphoribosylamine → ADP + Phosphate + H+ + GAR  (cytosol_0)
   Genes: fig|1736347.4.peg.2155

34. ATP GDP phosphotransferase, EC 2.7.4.6
   ATP + GDP ⇌ ADP + GTP  (cytosol_0)
   Genes: fig|1736347.4.peg.256

35. Adenosine 5'-monophosphate phosphohydrolase, EC 3.1.3.5
   H2O + AMP → Phosphate + Adenosine  (cytosol_0)
   Genes: fig|1736347.4.peg.1753 or fig|1736347.4.peg.1750

36. ATP:adenosine 5'-phosphotransferase, EC 2.7.1.20, 2.7.1.74
   ATP + Adenosine ⇌ ADP + AMP + H+  (cytosol_0)
   Genes: fig|1736347.4.peg.2684

37. Adenosine aminohydrolase, EC 3.5.4.4
   H2O + H+ + Adenosine → NH3 + Inosine  (cytosol_0)
   Genes: fig|1736347.4.peg.1006 or fig|1736347.4.peg.424

38. ATP:(d)GMP phosphotransferase, EC 2.7.4.12, 2.7.4.8
   ATP + H+ + dGMP ⇌ ADP + dGDP  (cytosol_0)
   Genes: fig|1736347.4.peg.98 or fig|1736347.4.peg.98

39. ATP dGDP phosphotransferase, EC 2.7.4.6
   ATP + dGDP ⇌ ADP + dGTP  (cytosol_0)
   Genes: fig|1736347.4.peg.256

40. 1 5 Phosphoribosyl 5 amino 4 carboxyimidazole L aspartate ligase ADP forming, EC 6.3.2.6
   ATP + L-Aspartate + 5'-Phosphoribosyl-4-carboxy-5-aminoimidazole → ADP + Phosphate + H+ + SAICAR  (cytosol_0)
   Genes: fig|1736347.4.peg.2150 or fig|1736347.4.peg.2163

41. ATP IDP phosphotransferase, EC 2.7.4.6
   ATP + IDP ⇌ ADP + ITP  (cytosol_0)
   Genes: fig|1736347.4.peg.256

42. ADPribose ribophosphohydrolase, EC 3.6.1.-, 3.6.1.13, 3.6.1.21
   H2O + ADPribose → AMP + 2 H+ + ribose-5-phosphate  (cytosol_0)
   Genes: fig|1736347.4.peg.1805 or fig|1736347.4.peg.587

43. Ureidoglycine aminohydrolase, EC 3.5.3.-, 3.5.3.26
   H2O + Ureidoglycine ⇌ NH3 + Ureidoglycolate  (cytosol_0)
   Genes: fig|1736347.4.peg.913

44. 2 Deoxyadenosine 5 diphosphate oxidized thioredoxin 2 oxidoreductase, EC 1.17.4.1
   ADP + trdrd → H2O + dADP + trdox  (cytosol_0)
   Genes: fig|1736347.4.peg.1289 and (fig|1736347.4.peg.1290 or fig|1736347.4.peg.1035) and fig|1736347.4.peg.1288

45. ATP dAMP phosphotransferase, EC 2.7.4.11, 2.7.4.3
   ATP + H+ + dAMP ⇌ ADP + dADP  (cytosol_0)
   Genes: fig|1736347.4.peg.1069

46. ATP dADP phosphotransferase, EC 2.7.4.6
   ATP + dADP ⇌ ADP + dATP  (cytosol_0)
   Genes: fig|1736347.4.peg.256

47. ATP GTP 3 diphosphotransferase, EC 2.7.6.5
   ATP + GTP ⇌ AMP + 2 H+ + Guanosine 5'-triphosphate,3'-diphosphate  (cytosol_0)
   Genes: fig|1736347.4.peg.127 or fig|1736347.4.peg.620

48. ATP diphosphate lyase cyclizing 3 5 cyclic AMP forming, EC 4.6.1.1
   ATP → PPi + H+ + cAMP  (cytosol_0)
   Genes: fig|1736347.4.peg.2056 or fig|1736347.4.peg.2056

49. Adenosine 3',5'-phosphate 5'-nucleotidohydrolase, EC 3.1.4.17, 3.1.4.53
   H2O + cAMP ⇌ AMP + H+  (cytosol_0)
   Genes: fig|1736347.4.peg.1906

50. Urea amidohydrolase, EC 3.5.1.5
   H2O + 2 H+ + Urea → CO2 + 2 NH3  (cytosol_0)
   Genes: fig|1736347.4.peg.914

51. 2'-Deoxyadenosine 5'-monophosphate phosphohydrolase, EC 3.1.3.5
   H2O + dAMP → Phosphate + Deoxyadenosine  (cytosol_0)
   Genes: fig|1736347.4.peg.1750 or fig|1736347.4.peg.1753

52. Deoxyadenosine aminohydrolase, EC 3.5.4.4
   H2O + H+ + Deoxyadenosine → NH3 + Deoxyinosine  (cytosol_0)
   Genes: fig|1736347.4.peg.424 or fig|1736347.4.peg.1006

53. 2 Deoxyguanosine 5 diphosphate oxidized thioredoxin 2 oxidoreductase, EC 1.17.4.1
   GDP + trdrd → H2O + dGDP + trdox  (cytosol_0)
   Genes: (fig|1736347.4.peg.1290 or fig|1736347.4.peg.1035) and fig|1736347.4.peg.1288 and fig|1736347.4.peg.1289

54. 5-Hydroxyisourate amidohydrolase, EC 3.5.2.17
   H2O + 5-Hydroxyisourate → H+ + 5-Hydroxy-2-oxo-4-ureido-2,5-dihydro-1H-imidazole-5-carboxylate  (cytosol_0)
   Genes: fig|1736347.4.peg.102

55. rxn04457
   5-Hydroxy-2-oxo-4-ureido-2,5-dihydro-1H-imidazole-5-carboxylate → CO2 + (R)-Allantoin  (cytosol_0)
   Genes: unknown gene

56. rxn03323, EC 3.5.3.-
   H2O + 2 H+ + 5-Ureido-4-imidazole carboxylate ⇌ CO2 + NH3 + 5-Amino-4-imidazole carboxylate  (cytosol_0)
   Genes: fig|1736347.4.peg.913

Genes: fig|1736347.4.peg.2295, fig|1736347.4.peg.1577, fig|1736347.4.peg.677, fig|1736347.4.peg.2133, fig|1736347.4.peg.2134, fig|1736347.4.peg.1906, fig|1736347.4.peg.1069, fig|1736347.4.peg.1753, fig|1736347.4.peg.1750, fig|1736347.4.peg.445, fig|1736347.4.peg.444, fig|1736347.4.peg.532, fig|1736347.4.peg.235, fig|1736347.4.peg.1027, fig|1736347.4.peg.2008, fig|1736347.4.peg.2119, fig|1736347.4.peg.2164, fig|1736347.4.peg.2713, fig|1736347.4.peg.256, fig|1736347.4.peg.2082, fig|1736347.4.peg.204, fig|1736347.4.peg.98, fig|1736347.4.peg.844, fig|1736347.4.peg.2150, fig|1736347.4.peg.2163, fig|1736347.4.peg.550, fig|1736347.4.peg.1805, fig|1736347.4.peg.587, fig|1736347.4.peg.913, fig|1736347.4.peg.2155, fig|1736347.4.peg.1289, fig|1736347.4.peg.1290, fig|1736347.4.peg.1035, fig|1736347.4.peg.1288, fig|1736347.4.peg.127, fig|1736347.4.peg.620, fig|1736347.4.peg.2056, fig|1736347.4.peg.914, fig|1736347.4.peg.529, fig|1736347.4.peg.856, fig|1736347.4.peg.525, fig|1736347.4.peg.2096, fig|1736347.4.peg.2146, fig|1736347.4.peg.2145, fig|1736347.4.peg.2684, fig|1736347.4.peg.102, fig|1736347.4.peg.2135, fig|1736347.4.peg.2475, fig|1736347.4.peg.2120, fig|1736347.4.peg.424, fig|1736347.4.peg.1006, fig|1736347.4.peg.549